Organism: Homo sapiens
Category: Metabolite Pathway / Metabolic

## Description
A triglyceride (TG, triacylglycerol, TAG, or triacylglyceride) is an ester derived from glycerol and three fatty acids. Triglycerides are the main constituents of body fat in humans and other animals, as well as vegetable fat. They are also present in the blood to enable the bidirectional transference of adipose fat and blood glucose from the liver, and are a major component of human skin oils. (Wikipedia) De novo biosynthesis of triglycerides is also known as the phosphatidic acid pathway, and it is mainly associated with the liver and adipose tissue. All membrane-localized enzymes are coloured dark green in the image. First, dihydroxyacetone phosphate (or glycerone phosphate) from glycolysis is used by the cytosolic enzyme glycerol-3-phosphate dehydrogenase [NAD(+)] to synthesize sn-glycerol 3-phosphate. Second, the mitochondrial outer membrane enzyme glycerol-3-phosphate acyltransferase esterifies an acyl-group to the sn-1 position of sn-glycerol 3-phosphate to form 1-acyl-sn-glycerol 3-phosphate (lysophosphatidic acid or LPA). The next three steps are localized to the endoplasmic reticulum membrane. The enzyme 1-acyl-sn-glycerol-3-phosphate acyltransferase converts LPA into phosphatidic acid (1,2-diacyl-sn-glycerol 3-phosphate) by esterifying an acyl-group to the sn-2 position of the glycerol backbone. Next, magnesium-dependent phosphatidate phosphatase catalyzes the conversion of phosphatidic acid into diacylglycerol. Last, the enzyme diacylglycerol O-acyltransferase synthesizes triacylglycerol from diacylglycerol and a fatty acyl-CoA.

## Steps
1. NADH + Dihydroxyacetone phosphate + Hydrogen Ion => NAD + Glycerol 3-phosphate; catalysed by Glycerol-3-phosphate dehydrogenase [NAD(+)], cytoplasmic (GPD1)
2. gamma-Linolenoyl-CoA + Glycerol 3-phosphate => Coenzyme A + LPA(18:3(6Z,9Z,12Z)/0:0); catalysed by Glycerol-3-phosphate acyltransferase 1, mitochondrial (GPAM)
3. Stearoyl-CoA + LPA(18:3(6Z,9Z,12Z)/0:0) => Coenzyme A + PA(18:3(6Z,9Z,12Z)/18:0); catalysed by 1-acyl-sn-glycerol-3-phosphate acyltransferase alpha (AGPAT1)
4. PA(18:3(6Z,9Z,12Z)/18:0) + Water => DG(18:3(6Z,9Z,12Z)/18:0/0:0) + Phosphate; catalysed by Phosphatidate phosphatase LPIN1 (LPIN1)
5. Docosadienoyl-CoA + DG(18:3(6Z,9Z,12Z)/18:0/0:0) => Coenzyme A + TG(18:3(6Z,9Z,12Z)/18:0/22:2(13Z,16Z)); catalysed by Diacylglycerol O-acyltransferase 1 (DGAT1)

## Linked pathways
Glycolysis via Dihydroxyacetone phosphate

## Proteins
Glycerol-3-phosphate acyltransferase 1, mitochondrial (GPAM, Q9HCL2); Glycerol-3-phosphate dehydrogenase [NAD(+)], cytoplasmic (GPD1, P21695); 1-acyl-sn-glycerol-3-phosphate acyltransferase alpha (AGPAT1, Q99943); Diacylglycerol O-acyltransferase 1 (DGAT1, O75907); Phosphatidate phosphatase LPIN1 (LPIN1, Q14693)

## Metabolites
Coenzyme A; DG(18:3(6Z,9Z,12Z)/18:0/0:0); Dihydroxyacetone phosphate; Docosadienoyl-CoA; Glycerol 3-phosphate; Hydrogen Ion; LPA(18:3(6Z,9Z,12Z)/0:0); NAD; NADH; PA(18:3(6Z,9Z,12Z)/18:0); Phosphate; Stearoyl-CoA; TG(18:3(6Z,9Z,12Z)/18:0/22:2(13Z,16Z)); Water; gamma-Linolenoyl-CoA

## References
PMID 18238778, PMID 21873652, PMID 16214399, PMID 8944226, PMID 24549054, PMID 7772607, PMID 14702039, PMID 17974005

Pathway: De Novo Triacylglycerol Biosynthesis TG(18:3(6Z,9Z,12Z)/18:0/22:2(13Z,16Z)) (SMP0024459, PW025334)